map00300 in Lactiplantibacillus plantarum WCFS1
Subsystem of LPL_AU1 (Devlin-Moyer/macaw), a genome-scale metabolic model of Lactiplantibacillus plantarum WCFS1. It holds 8 reactions and 9 genes.

- L-Aspartate + ATP C10H12N5O13P3 <=> ADP C10H12N5O10P2 + 4-Phospho-L-aspartate in the cytosol. Aspartate kinase (EC 2.7.2.4), encoded by lp_2308.
- L-Aspartate 4-semialdehyde + Phosphate + NADP+ <=> 4-Phospho-L-aspartate + NADPH + H+ in the cytosol. Aspartate-semialdehyde dehydrogenase (EC 1.2.1.11), encoded by (lp_2570) or (lp_1346).
- D-Alanyl-D-alanine + ATP C10H12N5O13P3 + UDP-N-acetylmuramoyl-L-alanyl-D-glutamyl-L-lysine => Phosphate + UDP-N-acetylmuramoyl-L-alanyl-D-glutamyl-L-lysyl-D-alanyl-D-alanine + ADP C10H12N5O10P2 in the cytosol. UDP N acetylmuramoyl L alanyl D glutamyl L lysyl D alanyl D alanine synthetase alpha glutamate (EC 6.3.2.10), encoded by lp_0518.
- Succinyl-CoA + 2,3,4,5-Tetrahydrodipicolinate + H2O => CoA + N-Succinyl-2-L-amino-6-oxoheptanedioate in the cytosol. Tetrahydrodipicolinate succinylase (EC 2.3.1.117), encoded by lp_2264.
- H+ + Meso-2,6-Diaminoheptanedioate => CO2 + L-Lysine in the cytosol. Diaminopimelate decarboxylase (EC 4.1.1.20), encoded by lp_1713.
- 4-Methylthio-2-oxobutanoate + L-Glutamate <=> H+ + L-Methionine + 2-Oxoglutarate in the cytosol. Methionine transaminase (EC 2.6.1.5, 2.6.1.57), encoded by lp_1280.
- L-Homoserine + NADP+ <=> L-Aspartate 4-semialdehyde + H+ + NADPH in the cytosol. Homoserine dehydrogenase (NADPH) (EC 1.1.1.3), encoded by lp_0571.
- Meso-2,6-Diaminoheptanedioate + ATP C10H12N5O13P3 + UDP-N-acetylmuramoyl-L-alanyl-D-glutamate => H+ + Phosphate + UDP-N-acetylmuramoyl-L-alanyl-D-gamma-glutamyl-meso-2,6-diaminopimelate + ADP C10H12N5O10P2 in the cytosol. UDP-N-acetylmuramoyl-L-alanyl-D-glutamyl-meso-2,6-diaminopimelate synthetase (EC 6.3.2.13), encoded by lp_0977.